Cardiolipin Biosynthesis CL(18:0/22:6(4Z,7Z,10Z,13Z,16Z,19Z)/18:0/22:6(4Z,7Z,10Z,13Z,16Z,19Z)) (SMP0028383, PW029260)

Organism: Homo sapiens
Category: Metabolic

Description
Cardiolipin (CL) is an important component of the inner mitochondrial membrane where it constitutes about 20% of the total lipid composition. It is essential for the optimal function of numerous enzymes that are involved in mitochondrial energy metabolism. (Wikipedia) Cardiolipin biosynthesis occurs mainly in the mitochondria, but there also exists an alternative synthesis route for CDP-diacylglycerol that takes place in the endoplasmic reticulum. This second route may supplement this pathway. All membrane-localized enzymes are coloured dark green in the image. First, dihydroxyacetone phosphate (or glycerone phosphate) from glycolysis is used by the cytosolic enzyme glycerol-3-phosphate dehydrogenase [NAD(+)] to synthesize sn-glycerol 3-phosphate. Second, the mitochondrial outer membrane enzyme glycerol-3-phosphate acyltransferase esterifies an acyl-group to the sn-1 position of sn-glycerol 3-phosphate to form 1-acyl-sn-glycerol 3-phosphate (lysophosphatidic acid or LPA). Third, the enzyme 1-acyl-sn-glycerol-3-phosphate acyltransferase converts LPA into phosphatidic acid (PA or 1,2-diacyl-sn-glycerol 3-phosphate) by esterifying an acyl-group to the sn-2 position of the glycerol backbone. PA is then transferred to the inner mitochondrial membrane to continue cardiolipin synthesis. Fourth, magnesium-dependent phosphatidate cytidylyltransferase catalyzes the conversion of PA into CDP-diacylglycerol. Fifth, CDP-diacylglycerol--glycerol-3-phosphate 3-phosphatidyltransferase synthesizes phosphatidylglycerophosphate (PGP). Sixth, phosphatidylglycerophosphatase and protein-tyrosine phosphatase dephosphorylates PGP to form phosphatidylglycerol (PG). Last, cardiolipin synthase catalyzes the synthesis of cardiolipin by transferring a phosphatidyl group from a second CDP-diacylglycerol to PG. It requires a divalent metal cation cofactor.

Proteins
Phosphatidate cytidylyltransferase 2 (CDS2, O95674); Cardiolipin synthase (CRLS1, Q9UJA2); CDP-diacylglycerol--glycerol-3-phosphate 3-phosphatidyltransferase, mitochondrial (PGS1, Q32NB8); Glycerol-3-phosphate acyltransferase 1, mitochondrial (GPAM, Q9HCL2); Glycerol-3-phosphate dehydrogenase [NAD(+)], cytoplasmic (GPD1, P21695); Phosphatidylglycerophosphatase and protein-tyrosine phosphatase 1 (PTPMT1, Q8WUK0); 1-acyl-sn-glycerol-3-phosphate acyltransferase epsilon (AGPAT5, Q9NUQ2)

Metabolites
CDP-DG(18:0/22:6(4Z,7Z,10Z,13Z,16Z,19Z)); CL(18:0/22:6(4Z,7Z,10Z,13Z,16Z,19Z)/18:0/22:6(4Z,7Z,10Z,13Z,16Z,19Z)); Coenzyme A; Cytidine monophosphate; Cytidine triphosphate; Dihydroxyacetone phosphate; Docosahexaenoyl-CoA; Glycerol 3-phosphate; Hydrogen Ion; LPA(18:0/0:0); NAD; NADH; PA(18:0/22:6(4Z,7Z,10Z,13Z,16Z,19Z)); PG(18:0/22:6(4Z,7Z,10Z,13Z,16Z,19Z)); PGP(18:0/22:6(4Z,7Z,10Z,13Z,16Z,19Z)); Phosphate; Pyrophosphate; Stearoyl-CoA; Water

Steps
1. NADH + Dihydroxyacetone phosphate + Hydrogen Ion => NAD + Glycerol 3-phosphate; catalyst: Glycerol-3-phosphate dehydrogenase [NAD(+)], cytoplasmic (GPD1)
2. Stearoyl-CoA + Glycerol 3-phosphate => Coenzyme A + LPA(18:0/0:0); catalyst: Glycerol-3-phosphate acyltransferase 1, mitochondrial (GPAM)
3. Docosahexaenoyl-CoA + LPA(18:0/0:0) => Coenzyme A + PA(18:0/22:6(4Z,7Z,10Z,13Z,16Z,19Z)); catalyst: 1-acyl-sn-glycerol-3-phosphate acyltransferase epsilon (AGPAT5)
4. Cytidine triphosphate + PA(18:0/22:6(4Z,7Z,10Z,13Z,16Z,19Z)) => CDP-DG(18:0/22:6(4Z,7Z,10Z,13Z,16Z,19Z)) + Pyrophosphate; catalyst: Phosphatidate cytidylyltransferase 2 (CDS2); EC 2.7.7.41
5. CDP-DG(18:0/22:6(4Z,7Z,10Z,13Z,16Z,19Z)) + Glycerol 3-phosphate => Cytidine monophosphate + PGP(18:0/22:6(4Z,7Z,10Z,13Z,16Z,19Z)); catalyst: CDP-diacylglycerol--glycerol-3-phosphate 3-phosphatidyltransferase, mitochondrial (PGS1); EC 2.7.8.5
6. Water + PGP(18:0/22:6(4Z,7Z,10Z,13Z,16Z,19Z)) => PG(18:0/22:6(4Z,7Z,10Z,13Z,16Z,19Z)) + Phosphate; catalyst: Phosphatidylglycerophosphatase and protein-tyrosine phosphatase 1 (PTPMT1)
7. CDP-DG(18:0/22:6(4Z,7Z,10Z,13Z,16Z,19Z)) + PG(18:0/22:6(4Z,7Z,10Z,13Z,16Z,19Z)) => Cytidine monophosphate + CL(18:0/22:6(4Z,7Z,10Z,13Z,16Z,19Z)/18:0/22:6(4Z,7Z,10Z,13Z,16Z,19Z)); catalyst: Cardiolipin synthase (CRLS1)

Linked pathways
Glycolysis via Dihydroxyacetone phosphate

References
PMID 16678169, PMID 21173190, PMID 22409430, PMID 18238778, PMID 16460752, PMID 24549054, PMID 7772607, PMID 14702039, PMID 17974005